# Homologous recombination - Paenibacillus mucilaginosus 3016
KEGG pathway pmq03440
Organism: Paenibacillus mucilaginosus 3016 (Prokaryotes > Bacteria > Bacilli > Paenibacillus)
Genes are placed on KEGG's reference pathway by orthology. The organism may not use every step.
Class: Genetic Information Processing > Replication and repair

Homologous recombination (HR) is essential for the accurate repair of DNA double-strand breaks (DSBs), potentially lethal lesions. HR takes place in the late S-G2 phase of the cell cycle and involves the generation of a single-stranded region of DNA, followed by strand invasion, formation of a Holliday junction, DNA synthesis using the intact strand as a template, branch migration and resolution. It is investigated that RecA/Rad51 family proteins play a central role. The breast cancer susceptibility protein Brca2 and the RecQ helicase BLM (Bloom syndrome mutated) are tumor suppressors that maintain genome integrity, at least in part, through HR.

[Genes]
* PM3016_5106: Pnp [K00962; EC 2.7.7.8]
* PM3016_1450: hypothetical protein [K01159; EC 3.1.21.10]
* PM3016_5463: hypothetical protein [K01159; EC 3.1.21.10]
* PM3016_6031: RuvC [K01159; EC 3.1.21.10]
* PM3016_1446: replicative DNA helicase [K02314; EC 5.6.2.3]
* PM3016_2995: putative primase-helicase [K02314; EC 5.6.2.3]
* PM3016_5467: replicative DNA helicase [K02314; EC 5.6.2.3]
* PM3016_7462: DnaC [K02314; EC 5.6.2.3]
* PM3016_5554: DNA primase [K02316; EC 2.7.7.101]
* PM3016_1620: PolA [K02335; EC 2.7.7.7]
* PM3016_1590: DNA polymerase III DnaE [K02337; EC 2.7.7.7]
* PM3016_2: DnaN [K02338; EC 2.7.7.7]
* PM3016_4699: DNA polymerase III subunit beta [K02338; EC 2.7.7.7]
* PM3016_5605: DNA polymerase III subunit delta [K02340; EC 2.7.7.7]
* PM3016_7162: DNA polymerase III subunit delta' [K02341; EC 2.7.7.7]
* PM3016_1929: DNA polymerase III subunit epsilon [K02342; EC 2.7.7.7]
* PM3016_5469: DNA polymerase III subunit epsilon [K02342; EC 2.7.7.7]
* PM3016_7174: DNA polymerase III [K02343; EC 2.7.7.7]
* PM3016_3225: DNA topoisomerase III [K03169; EC 5.6.2.1]
* PM3016_3286: putative DNA topoisomerase III [K03169; EC 5.6.2.1]
* PM3016_5578: SbcD [K03547]
* PM3016_6029: RuvB [K03551; EC 5.6.2.4]
* PM3016_2929: DNA repair protein RecN [K03631]
* PM3016_5232: RecG [K03655; EC 5.6.2.4]
* PM3016_165: PcrA [K03657; EC 5.6.2.4]
* PM3016_21: ATP-dependent DNA helicase replicase [K03657; EC 5.6.2.4]
* PM3016_4602: UvrD/REP helicase [K03657; EC 5.6.2.4]
* PM3016_5020: UvrD/REP helicase [K03657; EC 5.6.2.4]
* PM3016_5247: primosome assembly protein PriA [K04066; EC 5.6.2.4]
* PM3016_5579: ATP-dependent deoxyribonuclease [K16898; EC 5.6.2.4, 3.1.-.-]
* PM3016_5580: ATP-dependent nuclease subunit B [K16899; EC 5.6.2.4, 3.1.-.-]
